beta-Alanine metabolism - Streptomyces sp. CFMR 7
KEGG pathway scz00410
Organism: Streptomyces sp. CFMR 7 (Prokaryotes > Bacteria > Actinomycetota > Streptomyces)
The steps and any description are KEGG's general ones. This genome's genes are matched to them by orthology.
Class: Metabolism > Metabolism of other amino acids

Reactions:
* Propanoyl-CoA <=> Propenoyl-CoA. Propanoyl-CoA + Oxygen <=> Propenoyl-CoA + Hydrogen peroxide (R12356, EC 1.3.3.6). Catalysed by acyl-CoA oxidase: ABE83_31970, ABE83_03195, ABE83_33035, ABE83_24370.
* Propenoyl-CoA <=> 3-Hydroxypropionyl-CoA. 3-Hydroxypropionyl-CoA <=> Propenoyl-CoA + H2O (R03045, EC 4.2.1.17). Catalysed by enoyl-CoA hydratase: ABE83_05030, ABE83_10310; 3-hydroxyacyl-CoA dehydrogenase / enoyl-CoA hydratase / 3-hydroxybutyryl-CoA epimerase: ABE83_07960, ABE83_07220, ABE83_03825.
* 3-Oxopropanoate => Acetyl-CoA. 3-Oxopropanoate + CoA + NAD+ <=> Acetyl-CoA + CO2 + NADH + H+ (R00705, EC 1.2.1.18, 1.2.1.27). Catalysed by malonate-semialdehyde dehydrogenase (acetylating) / methylmalonate-semialdehyde dehydrogenase: ABE83_24625, ABE83_05010.
* 3-Oxopropanoate => Acetyl-CoA. 3-Oxopropanoate + CoA + NADP+ <=> Acetyl-CoA + CO2 + NADPH + H+ (R00706, EC 1.2.1.18). Catalysed by malonate-semialdehyde dehydrogenase (acetylating) / methylmalonate-semialdehyde dehydrogenase: ABE83_24625, ABE83_05010.
* beta-Alanine <=> 3-Oxopropanoate. beta-Alanine + 2-Oxoglutarate <=> 3-Oxopropanoate + L-Glutamate (R00908, EC 2.6.1.19, 2.6.1.55). Catalysed by 4-aminobutyrate aminotransferase: ABE83_05185; 4-aminobutyrate aminotransferase / (S)-3-amino-2-methylpropionate transaminase / 5-aminovalerate transaminase: ABE83_09040; taurine---2-oxoglutarate transaminase: ABE83_19870.
* beta-Alanine => Pantothenate. ATP + (R)-Pantoate + beta-Alanine <=> AMP + Diphosphate + Pantothenate (R02473, EC 6.3.2.1). Catalysed by pantoate--beta-alanine ligase: ABE83_20730.
* L-Aspartate => beta-Alanine. L-Aspartate <=> beta-Alanine + CO2 (R00489, EC 4.1.1.11, 4.1.1.15). Catalysed by aspartate 1-decarboxylase: ABE83_02295, ABE83_02675; glutamate decarboxylase: ABE83_20565.
* 5,6-Dihydrouracil <=> 3-Ureidopropionate. 5,6-Dihydrouracil + H2O <=> 3-Ureidopropionate (R02269, EC 3.5.2.2). Catalysed by dihydropyrimidinase: ABE83_05180.
* 3-Ureidopropionate <=> beta-Alanine. 3-Ureidopropionate + H2O <=> beta-Alanine + CO2 + Ammonia (R00905, EC 3.5.1.6). Catalysed by beta-ureidopropionase: ABE83_05190; beta-ureidopropionase / N-carbamoyl-L-amino-acid hydrolase: ABE83_22675.
* 3-Aminopropanal => beta-Alanine. 3-Aminopropanal + NAD+ + H2O <=> beta-Alanine + NADH + H+ (R00904, EC 1.2.1.3). Catalysed by aldehyde dehydrogenase (NAD+): ABE83_20545, ABE83_29505, ABE83_24895, ABE83_30755, ABE83_20350, ABE83_12820, ABE83_26285.
* 4-Aminobutyraldehyde => 4-Aminobutanoate. 4-Aminobutyraldehyde + NAD+ + H2O <=> 4-Aminobutanoate + NADH + H+ (R02549, EC 1.2.1.3). Catalysed by aldehyde dehydrogenase (NAD+): ABE83_20545, ABE83_29505, ABE83_24895, ABE83_30755, ABE83_20350, ABE83_12820, ABE83_26285.
